Pathway: Biosynthesis of secondary metabolites - Bacillus thuringiensis serovar kurstaki YBT-1520 (part 1 of 2)
KEGG pathway bthr01110
Organism: Bacillus thuringiensis serovar kurstaki YBT-1520 (Prokaryotes > Bacteria > Bacilli > Bacillus)
Projected from a reference pathway through KEGG orthologs, so not all of it need apply to this organism.
Only part of this genome's gene assignments is listed here.
Class: Pathway map

## Menaquinone biosynthesis, chorismate (+ polyprenyl-PP) => menaquinol (module M00116, complete in this genome)
(1) Chorismate <=> Isochorismate (R01717, EC 5.4.4.2). Catalysed by isochorismate synthase: YBT1520_12690; menaquinone-specific isochorismate synthase: YBT1520_25640.
(2) Isochorismate <=> 2-Succinyl-5-enolpyruvyl-6-hydroxy-3-cyclohexene-1-carboxylate. Isochorismate + 2-Oxoglutarate <=> 2-Succinyl-5-enolpyruvyl-6-hydroxy-3-cyclohexene-1-carboxylate + CO2 (R08165, EC 2.2.1.9). Catalysed by 2-succinyl-5-enolpyruvyl-6-hydroxy-3-cyclohexene-1-carboxylate synthase: YBT1520_25635.
(3) 2-Succinyl-5-enolpyruvyl-6-hydroxy-3-cyclohexene-1-carboxylate <=> (1R,6R)-6-Hydroxy-2-succinylcyclohexa-2,4-diene-1-carboxylate. 2-Succinyl-5-enolpyruvyl-6-hydroxy-3-cyclohexene-1-carboxylate <=> (1R,6R)-6-Hydroxy-2-succinylcyclohexa-2,4-diene-1-carboxylate + Pyruvate (R08166, EC 4.2.99.20). Catalysed by 2-succinyl-6-hydroxy-2,4-cyclohexadiene-1-carboxylate synthase: YBT1520_25625.
(4) (1R,6R)-6-Hydroxy-2-succinylcyclohexa-2,4-diene-1-carboxylate <=> 2-Succinylbenzoate. 2-Succinylbenzoate + H2O <=> (1R,6R)-6-Hydroxy-2-succinylcyclohexa-2,4-diene-1-carboxylate (R04031, EC 4.2.1.113). Catalysed by o-succinylbenzoate synthase: YBT1520_25590.
(5) 2-Succinylbenzoate <=> 2-Succinylbenzoyl-CoA. ATP + 2-Succinylbenzoate + CoA <=> AMP + Diphosphate + 2-Succinylbenzoyl-CoA (R04030, EC 6.2.1.26). Catalysed by o-succinylbenzoate---CoA ligase: YBT1520_25615.
(6) 2-Succinylbenzoyl-CoA <=> 1,4-Dihydroxy-2-naphthoyl-CoA. 2-Succinylbenzoyl-CoA <=> 1,4-Dihydroxy-2-naphthoyl-CoA + H2O (R07263, EC 4.1.3.36). Catalysed by naphthoate synthase: YBT1520_25620.
(7) 1,4-Dihydroxy-2-naphthoyl-CoA <=> 1,4-Dihydroxy-2-naphthoate. 1,4-Dihydroxy-2-naphthoyl-CoA + H2O <=> 1,4-Dihydroxy-2-naphthoate + CoA (R07262, EC 3.1.2.28). Catalysed by 1,4-dihydroxy-2-naphthoyl-CoA hydrolase: YBT1520_25835.
(8) 1,4-Dihydroxy-2-naphthoate + all-trans-Polyprenyl diphosphate <=> Demethylmenaquinol. all-trans-Polyprenyl diphosphate + 1,4-Dihydroxy-2-naphthoate <=> Demethylmenaquinol + Diphosphate + CO2 (R10757, EC 2.5.1.74). Catalysed by 1,4-dihydroxy-2-naphthoate polyprenyltransferase: YBT1520_13805, YBT1520_25645.
(9) Demethylmenaquinol <=> Menaquinol. Demethylmenaquinol + S-Adenosyl-L-methionine <=> Menaquinol + S-Adenosyl-L-homocysteine (R09736, EC 2.1.1.163). Catalysed by demethylmenaquinone methyltransferase / 2-methoxy-6-polyprenyl-1,4-benzoquinol methylase: ubiE (YBT1520_08670).

## C5 isoprenoid biosynthesis, non-mevalonate pathway (module M00096, complete in this genome)
(1) D-Glyceraldehyde 3-phosphate + Pyruvate <=> 1-Deoxy-D-xylulose 5-phosphate. Pyruvate + D-Glyceraldehyde 3-phosphate <=> 1-Deoxy-D-xylulose 5-phosphate + CO2 (R05636, EC 2.2.1.7). Catalysed by 1-deoxy-D-xylulose-5-phosphate synthase: YBT1520_22215.
(2) 1-Deoxy-D-xylulose 5-phosphate <=> 2-C-Methyl-D-erythritol 4-phosphate. 2-C-Methyl-D-erythritol 4-phosphate + NADP+ <=> 1-Deoxy-D-xylulose 5-phosphate + NADPH + H+ (R05688, EC 1.1.1.267). Catalysed by 1-deoxy-D-xylulose-5-phosphate reductoisomerase: YBT1520_17745, YBT1520_20290.
(3) 2-C-Methyl-D-erythritol 4-phosphate <=> 4-(Cytidine 5'-diphospho)-2-C-methyl-D-erythritol. 2-C-Methyl-D-erythritol 4-phosphate + CTP <=> 4-(Cytidine 5'-diphospho)-2-C-methyl-D-erythritol + Diphosphate (R05633, EC 2.7.7.60). Catalysed by 2-C-methyl-D-erythritol 4-phosphate cytidylyltransferase: ispD (YBT1520_00400).
(4) 4-(Cytidine 5'-diphospho)-2-C-methyl-D-erythritol <=> 2-Phospho-4-(cytidine 5'-diphospho)-2-C-methyl-D-erythritol. 4-(Cytidine 5'-diphospho)-2-C-methyl-D-erythritol + ATP <=> 2-Phospho-4-(cytidine 5'-diphospho)-2-C-methyl-D-erythritol + ADP (R05634, EC 2.7.1.148). Catalysed by 4-diphosphocytidyl-2-C-methyl-D-erythritol kinase: ipk (YBT1520_00200).
(5) 2-Phospho-4-(cytidine 5'-diphospho)-2-C-methyl-D-erythritol <=> 2-C-Methyl-D-erythritol 2,4-cyclodiphosphate. 2-Phospho-4-(cytidine 5'-diphospho)-2-C-methyl-D-erythritol <=> 2-C-Methyl-D-erythritol 2,4-cyclodiphosphate + CMP (R05637, EC 4.6.1.12). Catalysed by 2-C-methyl-D-erythritol 2,4-cyclodiphosphate synthase: ispF (YBT1520_00405).
(6) 2-C-Methyl-D-erythritol 2,4-cyclodiphosphate <=> 1-Hydroxy-2-methyl-2-butenyl 4-diphosphate. 2-C-Methyl-D-erythritol 2,4-cyclodiphosphate + 2 Reduced ferredoxin <=> 1-Hydroxy-2-methyl-2-butenyl 4-diphosphate + H2O + 2 Oxidized ferredoxin (R08689, EC 1.17.7.1). Catalysed by (E)-4-hydroxy-3-methylbut-2-enyl-diphosphate synthase: ispG (YBT1520_22735). Alternatively: 1-Hydroxy-2-methyl-2-butenyl 4-diphosphate + H2O + Oxidized flavodoxin <=> 2-C-Methyl-D-erythritol 2,4-cyclodiphosphate + Reduced flavodoxin (R10859, EC 1.17.7.3). Catalysed by (E)-4-hydroxy-3-methylbut-2-enyl-diphosphate synthase: ispG.
(7) 1-Hydroxy-2-methyl-2-butenyl 4-diphosphate <=> Isopentenyl diphosphate. 1-Hydroxy-2-methyl-2-butenyl 4-diphosphate + 2 Reduced ferredoxin + 2 H+ <=> Isopentenyl diphosphate + 2 Oxidized ferredoxin + H2O (R05884, EC 1.17.7.4). Catalysed by 4-hydroxy-3-methylbut-2-en-1-yl diphosphate reductase: ispH (YBT1520_22785).
(8) Isopentenyl diphosphate <=> Dimethylallyl diphosphate (R01123, EC 5.3.3.2). Catalysed by isopentenyl-diphosphate Delta-isomerase: YBT1520_08600.

## Histidine biosynthesis, PRPP => histidine (module M00026, complete in this genome)
(1) 5-Phospho-alpha-D-ribose 1-diphosphate <=> 1-(5-Phospho-D-ribosyl)-ATP. 1-(5-Phospho-D-ribosyl)-ATP + Diphosphate <=> ATP + 5-Phospho-alpha-D-ribose 1-diphosphate (R01071, EC 2.4.2.17). Catalysed by ATP phosphoribosyltransferase: hisG (YBT1520_08120); ATP phosphoribosyltransferase regulatory subunit: hisZ (YBT1520_08115).
(2) 1-(5-Phospho-D-ribosyl)-ATP <=> Phosphoribosyl-AMP. 1-(5-Phospho-D-ribosyl)-ATP + H2O <=> Phosphoribosyl-AMP + Diphosphate (R04035, EC 3.6.1.31). Catalysed by phosphoribosyl-ATP pyrophosphohydrolase: hisE (YBT1520_08155).
(3) Phosphoribosyl-AMP <=> 5-(5-Phospho-D-ribosylaminoformimino)-1-(5-phosphoribosyl)-imidazole-4-carboxamide. Phosphoribosyl-AMP + H2O <=> 5-(5-Phospho-D-ribosylaminoformimino)-1-(5-phosphoribosyl)-imidazole-4-carboxamide (R04037, EC 3.5.4.19). Catalysed by phosphoribosyl-AMP cyclohydrolase: hisI (YBT1520_08150).
(4) 5-(5-Phospho-D-ribosylaminoformimino)-1-(5-phosphoribosyl)-imidazole-4-carboxamide <=> N-(5'-Phospho-D-1'-ribulosylformimino)-5-amino-1-(5''-phospho-D-ribosyl)-4-imidazolecarboxamide. Reaction R04640.
(5) N-(5'-Phospho-D-1'-ribulosylformimino)-5-amino-1-(5''-phospho-D-ribosyl)-4-imidazolecarboxamide <=> D-erythro-1-(Imidazol-4-yl)glycerol 3-phosphate. N-(5'-Phospho-D-1'-ribulosylformimino)-5-amino-1-(5''-phospho-D-ribosyl)-4-imidazolecarboxamide + L-Glutamine <=> D-erythro-1-(Imidazol-4-yl)glycerol 3-phosphate + 1-(5'-Phosphoribosyl)-5-amino-4-imidazolecarboxamide + L-Glutamate (R04558, EC 4.3.2.10). Catalysed by imidazole glycerol-phosphate synthase subunit HisH: hisH (YBT1520_08135).
(6) D-erythro-1-(Imidazol-4-yl)glycerol 3-phosphate <=> 3-(Imidazol-4-yl)-2-oxopropyl phosphate. D-erythro-1-(Imidazol-4-yl)glycerol 3-phosphate <=> 3-(Imidazol-4-yl)-2-oxopropyl phosphate + H2O (R03457, EC 4.2.1.19). Catalysed by imidazoleglycerol-phosphate dehydratase: hisB (YBT1520_08130).
(7) 3-(Imidazol-4-yl)-2-oxopropyl phosphate <=> L-Histidinol phosphate. Reaction R03243.
(8) L-Histidinol phosphate <=> L-Histidinol. Reaction R03013.
(9) L-Histidinol <=> L-Histidinal. L-Histidinol + NAD+ <=> L-Histidinal + NADH + H+ (R03012, EC 1.1.1.23). Catalysed by histidinol dehydrogenase: hisD (YBT1520_08125).
(10) L-Histidinal <=> L-Histidine. L-Histidinal + H2O + NAD+ <=> L-Histidine + NADH + H+ (R01163, EC 1.1.1.23). Catalysed by histidinol dehydrogenase: hisD.

## Tryptophan biosynthesis, chorismate => tryptophan (module M00023, complete in this genome)
(1) Chorismate <=> Anthranilate. Chorismate + Ammonia <=> Anthranilate + Pyruvate + H2O (R00985, EC 4.1.3.27). Catalysed by anthranilate synthase component II: YBT1520_07280. Alternatively: Chorismate + L-Glutamine <=> Anthranilate + Pyruvate + L-Glutamate (R00986, EC 4.1.3.27). Catalysed by anthranilate synthase component II: YBT1520_07280.
(2) Anthranilate <=> N-(5-Phospho-D-ribosyl)anthranilate. N-(5-Phospho-D-ribosyl)anthranilate + Diphosphate <=> Anthranilate + 5-Phospho-alpha-D-ribose 1-diphosphate (R01073, EC 2.4.2.18). Catalysed by anthranilate phosphoribosyltransferase: trpD (YBT1520_07285).
(3) N-(5-Phospho-D-ribosyl)anthranilate <=> 1-(2-Carboxyphenylamino)-1-deoxy-D-ribulose 5-phosphate (R03509, EC 5.3.1.24). Catalysed by phosphoribosylanthranilate isomerase: YBT1520_07295.
(4) 1-(2-Carboxyphenylamino)-1-deoxy-D-ribulose 5-phosphate <=> Indoleglycerol phosphate. 1-(2-Carboxyphenylamino)-1-deoxy-D-ribulose 5-phosphate <=> Indoleglycerol phosphate + CO2 + H2O (R03508, EC 4.1.1.48). Catalysed by indole-3-glycerol phosphate synthase: trpC (YBT1520_07290).
(5) Indoleglycerol phosphate <=> L-Tryptophan. L-Serine + Indoleglycerol phosphate <=> L-Tryptophan + D-Glyceraldehyde 3-phosphate + H2O (R02722, EC 4.2.1.20). Catalysed by tryptophan synthase alpha chain: trpA (YBT1520_07305).

## Threonine biosynthesis, aspartate => homoserine => threonine (module M00018, complete in this genome)
(1) L-Aspartate <=> 4-Phospho-L-aspartate. ATP + L-Aspartate <=> ADP + 4-Phospho-L-aspartate (R00480, EC 2.7.2.4). Catalysed by aspartate kinase: YBT1520_09940, YBT1520_20185.
(2) 4-Phospho-L-aspartate <=> L-Aspartate 4-semialdehyde. L-Aspartate 4-semialdehyde + Orthophosphate + NADP+ <=> 4-Phospho-L-aspartate + NADPH + H+ (R02291, EC 1.2.1.11). Catalysed by aspartate-semialdehyde dehydrogenase: YBT1520_12965, YBT1520_20190.
(3) L-Aspartate 4-semialdehyde <=> L-Homoserine. L-Homoserine + NAD+ <=> L-Aspartate 4-semialdehyde + NADH + H+ (R01773, EC 1.1.1.3). Catalysed by homoserine dehydrogenase: YBT1520_10615, YBT1520_16750, YBT1520_28820. Alternatively: L-Homoserine + NADP+ <=> L-Aspartate 4-semialdehyde + NADPH + H+ (R01775, EC 1.1.1.3). Catalysed by homoserine dehydrogenase: YBT1520_10615, YBT1520_16750, YBT1520_28820.
(4) L-Homoserine <=> O-Phospho-L-homoserine. ATP + L-Homoserine <=> ADP + O-Phospho-L-homoserine (R01771, EC 2.7.1.39). Catalysed by homoserine kinase: YBT1520_10625.
(5) O-Phospho-L-homoserine <=> L-Threonine. O-Phospho-L-homoserine + H2O <=> L-Threonine + Orthophosphate (R01466, EC 4.2.3.1). Catalysed by threonine synthase: YBT1520_10620.

## Lysine biosynthesis, DAP aminotransferase pathway, aspartate => lysine (module M00527, complete in this genome)
(1) L-Aspartate <=> 4-Phospho-L-aspartate. Reaction R00480 (YBT1520_09940, YBT1520_20185), as in step 1 of module M00018.
(2) 4-Phospho-L-aspartate <=> L-Aspartate 4-semialdehyde. Reaction R02291 (YBT1520_12965, YBT1520_20190), as in step 2 of module M00018.
(3) L-Aspartate 4-semialdehyde <=> (2S,4S)-4-Hydroxy-2,3,4,5-tetrahydrodipicolinate. Reaction R10147.
(4) (2S,4S)-4-Hydroxy-2,3,4,5-tetrahydrodipicolinate <=> 2,3,4,5-Tetrahydrodipicolinate. 2,3,4,5-Tetrahydrodipicolinate + NAD+ + H2O <=> (2S,4S)-4-Hydroxy-2,3,4,5-tetrahydrodipicolinate + NADH + H+ (R04198, EC 1.17.1.8). Catalysed by 4-hydroxy-tetrahydrodipicolinate reductase: YBT1520_08785. Alternatively: 2,3,4,5-Tetrahydrodipicolinate + NADP+ + H2O <=> (2S,4S)-4-Hydroxy-2,3,4,5-tetrahydrodipicolinate + NADPH + H+ (R04199, EC 1.17.1.8). Catalysed by 4-hydroxy-tetrahydrodipicolinate reductase: YBT1520_08785.
(5) 2,3,4,5-Tetrahydrodipicolinate <=> LL-2,6-Diaminoheptanedioate. Reaction R07613.
(6) LL-2,6-Diaminoheptanedioate <=> meso-2,6-Diaminoheptanedioate (R02735, EC 5.1.1.7). Catalysed by diaminopimelate epimerase: dapF (YBT1520_26265).
(7) meso-2,6-Diaminoheptanedioate <=> L-Lysine. Reaction R00451.

## Riboflavin biosynthesis, plants and bacteria, GTP => riboflavin/FMN/FAD (module M00125, complete in this genome)
(1) GTP <=> 2,5-Diamino-6-(5-phospho-D-ribosylamino)pyrimidin-4(3H)-one. GTP + 4 H2O <=> Formate + 2,5-Diamino-6-(5-phospho-D-ribosylamino)pyrimidin-4(3H)-one + 2 Orthophosphate (R00425, EC 3.5.4.25). Catalysed by GTP cyclohydrolase II: YBT1520_17955; 3,4-dihydroxy 2-butanone 4-phosphate synthase / GTP cyclohydrolase II: YBT1520_21880.
(2) 2,5-Diamino-6-(5-phospho-D-ribosylamino)pyrimidin-4(3H)-one <=> 5-Amino-6-(5'-phosphoribosylamino)uracil. Reaction R03459.
(3) 5-Amino-6-(5'-phosphoribosylamino)uracil <=> 5-Amino-6-(5'-phospho-D-ribitylamino)uracil. Reaction R03458.
(4) 5-Amino-6-(5'-phospho-D-ribitylamino)uracil <=> 5-Amino-6-(1-D-ribitylamino)uracil. Reaction R07280.
(5) New starting compound: D-Ribulose 5-phosphate <=> L-3,4-Dihydroxybutan-2-one 4-phosphate. D-Ribulose 5-phosphate <=> L-3,4-Dihydroxybutan-2-one 4-phosphate + Formate (R07281, EC 4.1.99.12). Catalysed by 3,4-dihydroxy 2-butanone 4-phosphate synthase / GTP cyclohydrolase II: YBT1520_21880.
(6) 5-Amino-6-(1-D-ribitylamino)uracil + L-3,4-Dihydroxybutan-2-one 4-phosphate <=> 6,7-Dimethyl-8-(D-ribityl)lumazine. 5-Amino-6-(1-D-ribitylamino)uracil + L-3,4-Dihydroxybutan-2-one 4-phosphate <=> 6,7-Dimethyl-8-(D-ribityl)lumazine + 2 H2O + Orthophosphate (R04457, EC 2.5.1.78). Catalysed by 6,7-dimethyl-8-ribityllumazine synthase: ribH (YBT1520_21885).
(7) 6,7-Dimethyl-8-(D-ribityl)lumazine <=> Riboflavin. Reaction R00066.
(8) Riboflavin <=> FMN. ATP + Riboflavin <=> ADP + FMN (R00549, EC 2.7.1.26). Catalysed by riboflavin kinase / FMN adenylyltransferase: YBT1520_20230.
(9) FMN <=> FAD. ATP + FMN <=> Diphosphate + FAD (R00161, EC 2.7.7.2). Catalysed by riboflavin kinase / FMN adenylyltransferase: YBT1520_20230.

## Shikimate pathway, phosphoenolpyruvate + erythrose-4P => chorismate (module M00022, complete in this genome)
(1) Phosphoenolpyruvate + D-Erythrose 4-phosphate <=> 2-Dehydro-3-deoxy-D-arabino-heptonate 7-phosphate. Reaction R01826.
(2) 2-Dehydro-3-deoxy-D-arabino-heptonate 7-phosphate <=> 3-Dehydroquinate. 2-Dehydro-3-deoxy-D-arabino-heptonate 7-phosphate <=> 3-Dehydroquinate + Orthophosphate (R03083, EC 4.2.3.4). Catalysed by 3-dehydroquinate synthase: aroB (YBT1520_08690).
(3) 3-Dehydroquinate <=> 3-Dehydroshikimate. Reaction R03084.
(4) 3-Dehydroshikimate <=> Shikimate. Shikimate + NADP+ <=> 3-Dehydroshikimate + NADPH + H+ (R02413, EC 1.1.1.25). Catalysed by shikimate dehydrogenase: aroE (YBT1520_23015).
(5) Shikimate <=> Shikimate 3-phosphate. ATP + Shikimate <=> ADP + Shikimate 3-phosphate (R02412, EC 2.7.1.71). Catalysed by shikimate kinase: aroK (YBT1520_22510).
(6) Shikimate 3-phosphate <=> 5-O-(1-Carboxyvinyl)-3-phosphoshikimate. Reaction R03460.
(7) 5-O-(1-Carboxyvinyl)-3-phosphoshikimate <=> Chorismate. 5-O-(1-Carboxyvinyl)-3-phosphoshikimate <=> Chorismate + Orthophosphate (R01714, EC 4.2.3.5). Catalysed by chorismate synthase: YBT1520_08685, YBT1520_14895.

## Pantothenate biosynthesis, valine/L-aspartate => pantothenate (module M00119, complete in this genome)
(1) L-Valine <=> 3-Methyl-2-oxobutanoic acid. L-Valine + 2-Oxoglutarate <=> 3-Methyl-2-oxobutanoic acid + L-Glutamate (R01214, EC 2.6.1.42). Catalysed by branched-chain amino acid aminotransferase: YBT1520_08075, YBT1520_10080.
(2) 3-Methyl-2-oxobutanoic acid <=> 2-Dehydropantoate. 5,10-Methylenetetrahydrofolate + 3-Methyl-2-oxobutanoic acid + H2O <=> Tetrahydrofolate + 2-Dehydropantoate (R01226, EC 2.1.2.11). Catalysed by 3-methyl-2-oxobutanoate hydroxymethyltransferase: panB (YBT1520_08820).
(3) 2-Dehydropantoate <=> (R)-Pantoate. Reaction R02472.
(4) New starting compound: L-Aspartate <=> beta-Alanine. L-Aspartate <=> beta-Alanine + CO2 (R00489, EC 4.1.1.15). Catalysed by glutamate decarboxylase: YBT1520_17260.
(5) (R)-Pantoate + beta-Alanine <=> Pantothenate. ATP + (R)-Pantoate + beta-Alanine <=> AMP + Diphosphate + Pantothenate (R02473, EC 6.3.2.1). Catalysed by pantoate--beta-alanine ligase: panC (YBT1520_08825).

## Leucine biosynthesis, 2-oxoisovalerate => 2-oxoisocaproate (module M00432, complete in this genome)
(1) 3-Methyl-2-oxobutanoic acid + Acetyl-CoA <=> alpha-Isopropylmalate. alpha-Isopropylmalate + CoA <=> Acetyl-CoA + 3-Methyl-2-oxobutanoic acid + H2O (R01213, EC 2.3.3.13). Catalysed by 2-isopropylmalate synthase: YBT1520_08095.
(2) alpha-Isopropylmalate <=> (2R,3S)-3-Isopropylmalate. alpha-Isopropylmalate <=> 2-Isopropylmaleate + H2O (R03968, EC 4.2.1.33). Catalysed by 3-isopropylmalate/(R)-2-methylmalate dehydratase large subunit: YBT1520_08105; 3-isopropylmalate/(R)-2-methylmalate dehydratase small subunit: leuD (YBT1520_08110). Then: (2R,3S)-3-Isopropylmalate <=> 2-Isopropylmaleate + H2O (R04001, EC 4.2.1.33). Catalysed by 3-isopropylmalate/(R)-2-methylmalate dehydratase large subunit: YBT1520_08105; 3-isopropylmalate/(R)-2-methylmalate dehydratase small subunit: leuD.
(3) (2R,3S)-3-Isopropylmalate => 4-Methyl-2-oxopentanoate. (2R,3S)-3-Isopropylmalate + NAD+ <=> (2S)-2-Isopropyl-3-oxosuccinate + NADH + H+ (R04426, EC 1.1.1.85). Catalysed by 3-isopropylmalate dehydrogenase: YBT1520_08100. Then: 4-Methyl-2-oxopentanoate + CO2 <=> (2S)-2-Isopropyl-3-oxosuccinate (R01652). Non-enzymatic.

## dTDP-L-Rha biosynthesis, Glc-1P => dTDP-L-Rha (module M00793, complete in this genome)
(1) D-Glucose 1-phosphate <=> dTDP-glucose. dTTP + D-Glucose 1-phosphate <=> Diphosphate + dTDP-glucose (R02328, EC 2.7.7.24). Catalysed by glucose-1-phosphate thymidylyltransferase: YBT1520_07165.
(2) dTDP-glucose <=> dTDP-4-oxo-6-deoxy-D-glucose. dTDP-glucose <=> dTDP-4-oxo-6-deoxy-D-glucose + H2O (R06513, EC 4.2.1.46). Catalysed by dTDP-glucose 4,6-dehydratase: YBT1520_07175.
(3) dTDP-4-oxo-6-deoxy-D-glucose <=> dTDP-4-dehydro-beta-L-rhamnose (R06514, EC 5.1.3.13). Catalysed by dTDP-4-dehydrorhamnose 3,5-epimerase: YBT1520_07170.
(4) dTDP-4-dehydro-beta-L-rhamnose <=> dTDP-L-rhamnose. dTDP-L-rhamnose + NADP+ <=> dTDP-4-dehydro-beta-L-rhamnose + NADPH + H+ (R02777, EC 1.1.1.133). Catalysed by dTDP-4-dehydrorhamnose reductase: YBT1520_07180.

## C10-C20 isoprenoid biosynthesis, bacteria (module M00364, complete in this genome)
(1) Dimethylallyl diphosphate + Isopentenyl diphosphate <=> Geranyl diphosphate. Dimethylallyl diphosphate + Isopentenyl diphosphate <=> Diphosphate + Geranyl diphosphate (R01658, EC 2.5.1.1). Catalysed by geranylgeranyl diphosphate synthase, type II: YBT1520_22220.
(2) Geranyl diphosphate + Isopentenyl diphosphate <=> trans,trans-Farnesyl diphosphate. Geranyl diphosphate + Isopentenyl diphosphate <=> Diphosphate + trans,trans-Farnesyl diphosphate (R02003, EC 2.5.1.10). Catalysed by geranylgeranyl diphosphate synthase, type II: YBT1520_22220.
(3) trans,trans-Farnesyl diphosphate + Isopentenyl diphosphate <=> Geranylgeranyl diphosphate. trans,trans-Farnesyl diphosphate + Isopentenyl diphosphate <=> Diphosphate + Geranylgeranyl diphosphate (R02061, EC 2.5.1.29). Catalysed by geranylgeranyl diphosphate synthase, type II: YBT1520_22220.

## Cysteine biosynthesis, serine => cysteine (module M00021, complete in this genome)
(1) L-Serine <=> O-Acetyl-L-serine. L-Serine + Acetyl-CoA <=> O-Acetyl-L-serine + CoA (R00586, EC 2.3.1.30). Catalysed by serine O-acetyltransferase: YBT1520_00415.
(2) O-Acetyl-L-serine + Hydrogen sulfide <=> L-Cysteine. O-Acetyl-L-serine + Hydrogen sulfide <=> L-Cysteine + Acetate (R00897, EC 2.5.1.47). Catalysed by cysteine synthase: YBT1520_00315, YBT1520_10015.

## Heme biosynthesis, plants and bacteria, glutamate => heme (module M00121, partly present)
(1) L-Glutamate <=> L-Glutamyl-tRNA(Glu). Reaction R05578.
(2) L-Glutamyl-tRNA(Glu) <=> (S)-4-Amino-5-oxopentanoate. L-Glutamyl-tRNA(Glu) + NADPH + H+ <=> (S)-4-Amino-5-oxopentanoate + tRNA(Glu) + NADP+ (R04109, EC 1.2.1.70). Catalysed by glutamyl-tRNA reductase: hemA (YBT1520_23680).
(3) (S)-4-Amino-5-oxopentanoate <=> 5-Aminolevulinate. 5-Aminolevulinate <=> (S)-4-Amino-5-oxopentanoate (R02272, EC 5.4.3.8). Catalysed by glutamate-1-semialdehyde 2,1-aminomutase: YBT1520_02955, YBT1520_23655.
(4) 5-Aminolevulinate <=> Porphobilinogen. 2 5-Aminolevulinate <=> Porphobilinogen + 2 H2O (R00036, EC 4.2.1.24). Catalysed by porphobilinogen synthase: YBT1520_23660.
(5) Porphobilinogen <=> Hydroxymethylbilane. 4 Porphobilinogen + H2O <=> Hydroxymethylbilane + 4 Ammonia (R00084, EC 2.5.1.61). Catalysed by hydroxymethylbilane synthase: hemC (YBT1520_23670).
(6) Hydroxymethylbilane <=> Uroporphyrinogen III. Hydroxymethylbilane <=> Uroporphyrinogen III + H2O (R03165, EC 4.2.1.75). Catalysed by uroporphyrinogen-III synthase: hemD (YBT1520_23665).
(7) Uroporphyrinogen III <=> Coproporphyrinogen III. Uroporphyrinogen III <=> Coproporphyrinogen III + 4 CO2 (R03197, EC 4.1.1.37). Catalysed by uroporphyrinogen decarboxylase: hemE (YBT1520_06105).
(8) Coproporphyrinogen III <=> Protoporphyrinogen IX. Reaction R03220 or R06895.
(9) Protoporphyrinogen IX => Protoporphyrin. Reaction R03222 or R09489 or R12605.
(10) Protoporphyrin <=> Heme. Reaction R00310.

## Glyoxylate cycle (module M00012, partly present)
(1) Acetyl-CoA + Oxaloacetate <=> Citrate. Citrate + CoA <=> Acetyl-CoA + H2O + Oxaloacetate (R00351, EC 2.3.3.1, 2.3.3.5). Catalysed by citrate synthase: YBT1520_12600; 2-methylcitrate synthase: YBT1520_24270.
(2) Citrate <=> cis-Aconitate. Citrate <=> cis-Aconitate + H2O (R01325, EC 4.2.1.3). Catalysed by aconitate hydratase A / 2-methylisocitrate dehydratase: YBT1520_19220.
(3) cis-Aconitate <=> Isocitrate. Isocitrate <=> cis-Aconitate + H2O (R01900, EC 4.2.1.3). Catalysed by aconitate hydratase A / 2-methylisocitrate dehydratase: YBT1520_19220.
(4) Isocitrate <=> Glyoxylate. Reaction R00479.
(5) Acetyl-CoA + Glyoxylate <=> (S)-Malate. (S)-Malate + CoA <=> Acetyl-CoA + H2O + Glyoxylate (R00472, EC 2.3.3.9). Catalysed by malate synthase: YBT1520_06425.
(6) (S)-Malate <=> Oxaloacetate. (S)-Malate + NAD+ <=> Oxaloacetate + NADH + H+ (R00342, EC 1.1.1.37). Catalysed by malate dehydrogenase: YBT1520_24260.

## Ornithine-ammonia cycle (module M00978, partly present)
(1) Ammonia <=> L-Glutamine. ATP + L-Glutamate + Ammonia <=> ADP + Orthophosphate + L-Glutamine (R00253, EC 6.3.1.2). Catalysed by glutamine synthetase: YBT1520_19705.
(2) L-Glutamine <=> Carbamoyl phosphate. 2 ATP + L-Glutamine + HCO3- + H2O <=> 2 ADP + Orthophosphate + L-Glutamate + Carbamoyl phosphate (R00575, EC 6.3.5.5). Catalysed by carbamoyl-phosphate synthase large subunit: carB (YBT1520_20640); carbamoyl-phosphate synthase small subunit: YBT1520_20645.
(3) Carbamoyl phosphate <=> L-Citrulline. Carbamoyl phosphate + L-Ornithine <=> Orthophosphate + L-Citrulline (R01398, EC 2.1.3.3). Catalysed by ornithine carbamoyltransferase: YBT1520_29774.
(4) L-Citrulline <=> N-(L-Arginino)succinate. ATP + L-Citrulline + L-Aspartate <=> AMP + Diphosphate + N-(L-Arginino)succinate (R01954, EC 6.3.4.5). Catalysed by argininosuccinate synthase: YBT1520_24445.
(5) N-(L-Arginino)succinate <=> L-Arginine. N-(L-Arginino)succinate <=> Fumarate + L-Arginine (R01086, EC 4.3.2.1). Catalysed by argininosuccinate lyase: YBT1520_18855, YBT1520_24440.
(6) L-Arginine <=> CO2 + Ammonia. Reaction R13308.

## Trehalose biosynthesis, D-glucose-1P => trehalose (module M00565, partly present)
(1) D-Glucose 1-phosphate <=> ADP-glucose. ATP + D-Glucose 1-phosphate <=> Diphosphate + ADP-glucose (R00948, EC 2.7.7.27). Catalysed by glucose-1-phosphate adenylyltransferase: YBT1520_25695, glgC (YBT1520_25700).
(2) ADP-glucose <=> Amylose. ADP-glucose + Amylose <=> ADP + Amylose (R02421, EC 2.4.1.21). Catalysed by starch synthase: glgA (YBT1520_25690).
(3) Amylose <=> Starch (R02110, EC 2.4.1.18). Catalysed by 1,4-alpha-glucan branching enzyme: YBT1520_25705.
(4) Starch <=> Maltodextrin. Reaction R11261.
(5) Maltodextrin <=> 1-alpha-D-[(1->4)-alpha-D-Glucosyl](n-1)-alpha-D-glucopyranoside. Reaction R01824.
(6) 1-alpha-D-[(1->4)-alpha-D-Glucosyl](n-1)-alpha-D-glucopyranoside <=> alpha,alpha-Trehalose. Reaction R11256.

## Further reactions
- Acetyl-CoA <=> Acetoacetyl-CoA. 2 Acetyl-CoA <=> CoA + Acetoacetyl-CoA (R00238, EC 2.3.1.9). Catalysed by acetyl-CoA C-acetyltransferase: YBT1520_19275, YBT1520_21355, YBT1520_28490.
- (S)-3-Methyl-2-oxopentanoic acid <=> L-Isoleucine. L-Isoleucine + 2-Oxoglutarate <=> (S)-3-Methyl-2-oxopentanoic acid + L-Glutamate (R02199, EC 2.6.1.42). Catalysed by branched-chain amino acid aminotransferase: YBT1520_08075, YBT1520_10080.
- Hydrogen peroxide <=> Oxygen. 2 Hydrogen peroxide <=> Oxygen + 2 H2O (R00009, EC 1.11.1.6). Catalysed by catalase: YBT1520_04840, YBT1520_14530.
- Glycine <=> L-Serine. 5,10-Methylenetetrahydrofolate + Glycine + H2O <=> Tetrahydrofolate + L-Serine (R00945, EC 2.1.2.1). Catalysed by glycine hydroxymethyltransferase: glyA (YBT1520_28330).
- Hydroxypyruvate <=> D-Glycerate. D-Glycerate + NAD+ <=> Hydroxypyruvate + NADH + H+ (R01388, EC 1.1.1.81). Catalysed by glyoxylate/hydroxypyruvate/2-ketogluconate reductase: YBT1520_25765.
- Hydroxypyruvate <=> D-Glycerate. D-Glycerate + NADP+ <=> Hydroxypyruvate + NADPH + H+ (R01392, EC 1.1.1.79, 1.1.1.81). Catalysed by glyoxylate/hydroxypyruvate/2-ketogluconate reductase: YBT1520_25765.
- Glycine <=> Ammonia. Glycine + Tetrahydrofolate + NAD+ <=> 5,10-Methylenetetrahydrofolate + Ammonia + CO2 + NADH + H+ (R01221, EC 1.4.1.27). Catalysed by dihydrolipoyl dehydrogenase: acoL (YBT1520_15880), YBT1520_21080, YBT1520_22140; glycine cleavage system T protein (aminomethyltransferase): gcvT (YBT1520_22475).
- 2-Methoxy-6-all-trans-polyprenyl-1,4-benzoquinol <=> 5-Methoxy-2-methyl-3-(all-trans-polyprenyl)benzene-1,4-diol. S-Adenosyl-L-methionine + 2-Methoxy-6-all-trans-polyprenyl-1,4-benzoquinol <=> S-Adenosyl-L-homocysteine + 5-Methoxy-2-methyl-3-(all-trans-polyprenyl)benzene-1,4-diol (R09737, EC 2.1.1.201). Catalysed by demethylmenaquinone methyltransferase / 2-methoxy-6-polyprenyl-1,4-benzoquinol methylase: ubiE.
- Anthraniloyl-CoA <=> 2-Methylquinolin-4-ol. Anthraniloyl-CoA + 2 Malonyl-CoA <=> 2-Methylquinolin-4-ol + 3 CO2 + 3 CoA (R12049, EC 2.3.1.-). Catalysed by acyl carrier protein: acpP (YBT1520_20455).
- Indoleglycerol phosphate <=> Indole. Indoleglycerol phosphate <=> Indole + D-Glyceraldehyde 3-phosphate (R02340, EC 4.2.1.20). Catalysed by tryptophan synthase alpha chain: trpA.
- L-Methionine <=> S-Adenosyl-L-methionine. Orthophosphate + Diphosphate + S-Adenosyl-L-methionine <=> ATP + L-Methionine + H2O (R00177, EC 2.5.1.6). Catalysed by S-adenosylmethionine synthetase: YBT1520_25155.
- L-4-Hydroxyphenylglycine + L-Arginine + L-Serine <=> Nocardicin G. 5 ATP + 3 L-4-Hydroxyphenylglycine + L-Arginine + L-Serine + H2O <=> 5 AMP + 5 Diphosphate + Nocardicin G + L-4-Hydroxyphenylglycyl-L-arginine (R10880). Catalysed by MbtH protein: YBT1520_12710.
- L-Serine <=> O-Phospho-L-serine. ATP + L-Serine <=> ADP + O-Phospho-L-serine (R12344, EC 2.7.1.225). Catalysed by L-serine kinase (ATP) / ParB family transcriptional regulator, heme-responsive regulator: YBT1520_29789.
- Phenylpyruvate <=> L-Phenylalanine. L-Phenylalanine + 2-Oxoglutarate <=> Phenylpyruvate + L-Glutamate (R00694, EC 2.6.1.1). Catalysed by aspartate aminotransferase: YBT1520_08855.
- Fe-coproporphyrin III <=> Heme. Fe-coproporphyrin III + 2 Hydrogen peroxide <=> Heme + 2 CO2 + 4 H2O (R11522, EC 1.3.98.5). Catalysed by hydrogen peroxide-dependent heme synthase: YBT1520_28740.
- trans,trans-Farnesyl diphosphate <=> di-trans,poly-cis-Undecaprenyl diphosphate. trans,trans-Farnesyl diphosphate + 8 Isopentenyl diphosphate <=> di-trans,poly-cis-Undecaprenyl diphosphate + 8 Diphosphate (R06447, EC 2.5.1.31). Catalysed by undecaprenyl diphosphate synthase: YBT1520_20300.
- trans,trans-Farnesyl diphosphate <=> all-trans-Heptaprenyl diphosphate. trans,trans-Farnesyl diphosphate + 4 Isopentenyl diphosphate <=> all-trans-Heptaprenyl diphosphate + 4 Diphosphate (R09247, EC 2.5.1.30). Catalysed by heptaprenyl diphosphate synthase component 1: YBT1520_08665; heptaprenyl diphosphate synthase component 2: YBT1520_08675.
- Acetyl-CoA <=> Malonyl-CoA. ATP + Acetyl-CoA + HCO3- <=> ADP + Orthophosphate + Malonyl-CoA (R00742, EC 6.4.1.2). Catalysed by acetyl-CoA carboxylase, biotin carboxylase subunit: YBT1520_17135, YBT1520_22250; acetyl-CoA carboxylase carboxyl transferase subunit alpha: YBT1520_24300; acetyl-CoA carboxylase carboxyl transferase subunit beta: YBT1520_24305; acetyl-CoA carboxylase biotin carboxyl carrier protein: YBT1520_17130, YBT1520_22255.
- Acetaldehyde <=> Acetate. Acetaldehyde + NAD+ + H2O <=> Acetate + NADH + H+ (R00710, EC 1.2.1.3). Catalysed by aldehyde dehydrogenase (NAD+): YBT1520_07520, YBT1520_15510, YBT1520_18880.
- Acetate <=> Acetyl-CoA. ATP + Acetate + CoA <=> AMP + Diphosphate + Acetyl-CoA (R00235, EC 6.2.1.1). Catalysed by acetyl-CoA synthetase: YBT1520_17110, YBT1520_24535, YBT1520_24630.
